One subsystem of Escherichia coli (SysBioChalmers/MESBcourse), a genome-scale metabolic model of Escherichia coli: 14 reactions and 25 genes.

- Cys-Gly + H2O => L-Cysteine + Glycine in the cytoplasm. alanyl aminopeptidase (cys-gly) (EC 3.4.11.1, 3.4.11.2, 3.4.11.23), encoded by ECD_00232 or ECD_00936 or ECD_04126 or ECD_02415.
- L-Cysteine + H2O => Hydrogen sulfide + Ammonium + Pyruvate in the cytoplasm. Cysteine Desulfhydrase (EC 4.4.1.1, 4.4.1.28, 4.4.1.8), encoded by ECD_03592 or ECD_02881.
- O-Acetyl-L-serine + Hydrogen sulfide => Acetate + L-Cysteine + H+ in the cytoplasm. cysteine synthase (EC 2.5.1.47, 2.5.1.65), encoded by ECD_02314 or ECD_02321.
- D-Cysteine + H2O => Hydrogen sulfide + Ammonium + Pyruvate in the cytoplasm. D-cysteine desulfhydrase (EC 4.4.1.15), encoded by dcyD.
- 3-Sulfino-L-alanine + 2 H+ => L-Alanine + sulfur dioxide in the cytoplasm. L-cysteine sulfinic acid desulfurase (EC 4.1.1.12, 4.4.1.1), encoded by ECD_02661.
- Hydrogen cyanide + Mercaptopyruvate => H+ + Pyruvate + Thiocyanate in the cytoplasm. 3-mercaptopyruvate sulfurtransferase (EC 2.8.1.2), encoded by ECD_02413.
- ATP + GTP + H2O + Sulfate => Adenosine 5'-phosphosulfate + GDP + Phosphate + Diphosphate in the cytoplasm. Sulfate adenyltransferase (EC 2.7.7.4), encoded by ECD_02601 and ECD_02602.
- Adenosine 5'-phosphosulfate + ATP => ADP + H+ + 3'-Phosphoadenylyl sulfate in the cytoplasm. adenylyl-sulfate kinase (EC 2.7.1.25), encoded by ECD_02600.
- 3'-Phosphoadenylyl sulfate + Reduced thioredoxin => 2 H+ + Adenosine 3',5'-bisphosphate + Sulfite + Oxidized thioredoxin in the cytoplasm. phosphoadenylyl-sulfate reductase (thioredoxin) (EC 1.8.4.8), encoded by (ECD_02607 and ECD_02476) or (ECD_02607 and ECD_03659).
- H2O + Adenosine 3',5'-bisphosphate => AMP + Phosphate in the cytoplasm. 3',5'-bisphosphate nucleotidase (EC 3.1.3.7, 3.1.3.97), encoded by ECD_04086.
- 5 H+ + 3 NADPH + Sulfite => 3 H2O + Hydrogen sulfide + 3 NADP+ in the cytoplasm. sulfite reductase (NADPH2), encoded by ECD_02608 and ECD_02609.
- glutaredoxin (reduced) + 3'-Phosphoadenylyl sulfate => glutaredoxin (oxidized) + 2 H+ + Adenosine 3',5'-bisphosphate + Sulfite in the cytoplasm. phosphoadenylyl-sulfate reductase (glutaredoxin) (EC 1.8.4.8), encoded by (ECD_02607 and ECD_00854) or (ECD_02607 and ECD_01060) or (ECD_02607 and ECD_01624) or (ECD_02607 and ECD_03468).
- 2 Reduced glutathione + S-Sulfo-L-cysteine => L-Cysteine + Oxidized glutathione + H+ + Sulfite in the cytoplasm. S-sulfo-L-cysteine sulfite lyase, no gene assigned.
- Acetyl-CoA + L-Serine <=> O-Acetyl-L-serine + CoA in the cytoplasm. serine O-acetyltransferase (EC 2.3.1.30), encoded by ECD_03465.

Genes: ECD_02600, ECD_00232, ECD_00936, ECD_04126, ECD_02415, ECD_04086, dcyD, ECD_03592, ECD_02881, ECD_02314, ECD_02321, ECD_02661, ECD_02413, ECD_02607, ECD_02476, ECD_03659, ECD_00854, ECD_01060, ECD_01624, ECD_03468, ECD_02601, ECD_02602, ECD_03465, ECD_02608, ECD_02609

Subsystem: Cysteine Metabolism